Oliveira2022 - GSM Model of the Xylella fastidiosa’s_iMS508 (dfasasfa/Xyllela-ecModel-from-GECKO): Fatty acid biosynthesis
Organism: an organism or community that the file does not name
48 reactions and 12 genes.

1. (3R)-3-Hydroxyoctanoyl-[acyl-carrierprotein]<=>trans-Oct-2-enoyl-[acp]+H2O (R04537__cytop), EC 2.3.1.86, 2.3.1.85, 4.2.1.59
   (3R)-3-Hydroxyoctanoyl-[acyl-carrier protein] <=> trans-Oct-2-enoyl-[acp] + H2O  (cytoplasm)
   Genes: fabA or fabZ
   KEGG R04537

2. Octanoyl-[acp]+NAD+<=>trans-Oct-2-enoyl-[acp]+NADH+H+ (R04958__cytop), EC 1.3.1.9
   Octanoyl-[acp] + NAD+ <=> trans-Oct-2-enoyl-[acp] + NADH + H+  (cytoplasm)
   Genes: B9J09_RS06005
   KEGG R04958

3. Dodecanoyl-[acyl-carrierprotein]+NAD+<=>trans-Dodec-2-enoyl-[acp]+NADH+H+ (R04724__cytop), EC 1.3.1.9
   Dodecanoyl-[acyl-carrier protein] + NAD+ <=> trans-Dodec-2-enoyl-[acp] + NADH + H+  (cytoplasm)
   Genes: B9J09_RS06005
   KEGG R04724

4. (R)-3-Hydroxydodecanoyl-[acp]<=>trans-Dodec-2-enoyl-[acp]+H2O (R04965__cytop), EC 2.3.1.86, 2.3.1.85, 4.2.1.59
   (R)-3-Hydroxydodecanoyl-[acp] <=> trans-Dodec-2-enoyl-[acp] + H2O  (cytoplasm)
   Genes: fabA or fabZ
   KEGG R04965

5. (3R)-3-Hydroxypalmitoyl-[acyl-carrierprotein]+NADP+<=>3-Oxohexadecanoyl-[acp]+NADPH+H+ (R04543__cytop), EC 1.1.1.100, 2.3.1.86, 2.3.1.85
   (3R)-3-Hydroxypalmitoyl-[acyl-carrier protein] + NADP+ <=> NADPH + 3-Oxohexadecanoyl-[acp] + H+  (cytoplasm)
   Genes: fabG or B9J09_RS02620 or B9J09_RS01450
   KEGG R04543

6. (R)-3-Hydroxyhexanoyl-[acp]<=>trans-Hex-2-enoyl-[acp]+H2O (R04954__cytop), EC 2.3.1.86, 2.3.1.85, 4.2.1.59
   (R)-3-Hydroxyhexanoyl-[acp] <=> H2O + trans-Hex-2-enoyl-[acp]  (cytoplasm)
   Genes: fabA or fabZ
   KEGG R04954

7. Hexanoyl-[acp]+NAD+<=>trans-Hex-2-enoyl-[acp]+NADH+H+ (R04955__cytop), EC 1.3.1.9
   Hexanoyl-[acp] + NAD+ <=> NADH + trans-Hex-2-enoyl-[acp] + H+  (cytoplasm)
   Genes: B9J09_RS06005
   KEGG R04955

8. Hexanoyl-[acp]+Malonyl-[acyl-carrierprotein]=>3-Oxooctanoyl-[acp]+CO2+Acyl-carrierprotein (R04957__perip), EC 2.3.1.179
   Hexanoyl-[acp] + Malonyl-[acyl-carrier protein] => CO2 + 3-Oxooctanoyl-[acp] + Acyl-carrier protein  (periplasm)
   Genes: B9J09_RS02630
   KEGG R04957

9. Hexadecanoyl-[acp]+Malonyl-[acyl-carrierprotein]<=>3-Oxostearoyl-[acp]+Acyl-carrierprotein+CO2 (R07762__perip), EC 2.3.1.179
   Malonyl-[acyl-carrier protein] + Hexadecanoyl-[acp] <=> 3-Oxostearoyl-[acp] + CO2 + Acyl-carrier protein  (periplasm)
   Genes: B9J09_RS02630 or B9J09_RS06660
   KEGG R07762

10. Tetradecanoyl-[acp]+Malonyl-[acyl-carrierprotein]=>3-Oxohexadecanoyl-[acp]+CO2+Acyl-carrierprotein (R04968__perip), EC 2.3.1.179
   Malonyl-[acyl-carrier protein] + Tetradecanoyl-[acp] => 3-Oxohexadecanoyl-[acp] + CO2 + Acyl-carrier protein  (periplasm)
   Genes: B9J09_RS02630
   KEGG R04968

11. Decanoyl-[acp]+Malonyl-[acyl-carrierprotein]=>3-Oxododecanoyl-[acp]+CO2+Acyl-carrierprotein (R04963__perip), EC 2.3.1.179
   Decanoyl-[acp] + Malonyl-[acyl-carrier protein] => CO2 + 3-Oxododecanoyl-[acp] + Acyl-carrier protein  (periplasm)
   Genes: B9J09_RS02630
   KEGG R04963

12. Butyryl-[acp]+Malonyl-[acyl-carrierprotein]=>3-Oxohexanoyl-[acp]+CO2+Acyl-carrierprotein (R04952__perip), EC 2.3.1.179
   Butyryl-[acp] + Malonyl-[acyl-carrier protein] => 3-Oxohexanoyl-[acp] + CO2 + Acyl-carrier protein  (periplasm)
   Genes: B9J09_RS02630
   KEGG R04952

13. (3R)-3-Hydroxytetradecanoyl-[acyl-carrierprotein]<=>trans-Tetradec-2-enoyl-[acp]+H2O (R04568__cytop), EC 2.3.1.86, 2.3.1.85, 4.2.1.59
   (3R)-3-Hydroxytetradecanoyl-[acyl-carrier protein] <=> trans-Tetradec-2-enoyl-[acp] + H2O  (cytoplasm)
   Genes: fabA or fabZ
   KEGG R04568

14. Tetradecanoyl-[acp]+NAD+<=>trans-Tetradec-2-enoyl-[acp]+NADH+H+ (R04966__cytop), EC 1.3.1.9
   NAD+ + Tetradecanoyl-[acp] <=> trans-Tetradec-2-enoyl-[acp] + NADH + H+  (cytoplasm)
   Genes: B9J09_RS06005
   KEGG R04966

15. (3R)-3-Hydroxydecanoyl-[acyl-carrierprotein]<=>trans-Dec-2-enoyl-[acp]+H2O (R04535__cytop), EC 2.3.1.86, 2.3.1.85, 4.2.1.59
   (3R)-3-Hydroxydecanoyl-[acyl-carrier protein] <=> trans-Dec-2-enoyl-[acp] + H2O  (cytoplasm)
   Genes: fabA or fabZ
   KEGG R04535

16. trans-Dec-2-enoyl-[acp]<=>cis-Dec-3-enoyl-[acp] (R07639__cytop), EC 5.3.3.14
   trans-Dec-2-enoyl-[acp] <=> cis-Dec-3-enoyl-[acp]  (cytoplasm)
   Genes: fabA
   KEGG R07639

17. Decanoyl-[acp]+NAD+<=>trans-Dec-2-enoyl-[acp]+NADH+H+ (R04961__cytop), EC 1.3.1.9
   Decanoyl-[acp] + NAD+ <=> trans-Dec-2-enoyl-[acp] + NADH + H+  (cytoplasm)
   Genes: B9J09_RS06005
   KEGG R04961

18. Hexadecanoyl-[acp]+2Reducedferredoxin+Oxygen+2H+<=>Hexadecenoyl-[acyl-carrierprotein]+2Oxidizedferredoxin+2H2O (R08161__cytop), EC 1.14.19.2
   Oxygen + 2 Reduced ferredoxin + Hexadecanoyl-[acp] + 2 H+ <=> Hexadecenoyl-[acyl-carrier protein] + 2 Oxidized ferredoxin + 2 H2O  (cytoplasm)
   KEGG R08161

19. Oleoyl-[acyl-carrierprotein]+2Reducedferredoxin+Oxygen+2H+<=>Linoleoyl-[acyl-carrierprotein]+2Oxidizedferredoxin+2H2O (C18_2__cytop)
   Oleoyl-[acyl-carrier protein] + Oxygen + 2 Reduced ferredoxin + 2 H+ <=> 2 Oxidized ferredoxin + 2 H2O + Linoleoyl-[acyl-carrier protein]  (cytoplasm)

20. (3R)-3-Hydroxypalmitoyl-[acyl-carrierprotein]<=>trans-Hexadec-2-enoyl-[acp]+H2O (R04544__cytop), EC 2.3.1.86, 2.3.1.85, 4.2.1.59
   (3R)-3-Hydroxypalmitoyl-[acyl-carrier protein] <=> trans-Hexadec-2-enoyl-[acp] + H2O  (cytoplasm)
   Genes: fabA or fabZ
   KEGG R04544

21. Hexadecanoyl-[acp]+NAD+<=>trans-Hexadec-2-enoyl-[acp]+NADH+H+ (R04969__cytop), EC 1.3.1.9
   Hexadecanoyl-[acp] + NAD+ <=> trans-Hexadec-2-enoyl-[acp] + NADH + H+  (cytoplasm)
   Genes: B9J09_RS06005
   KEGG R04969

22. (3R)-3-Hydroxybutanoyl-[acyl-carrierprotein]+NADP+<=>Acetoacetyl-[acp]+NADPH+H+ (R04533__cytop), EC 1.1.1.100, 2.3.1.86, 2.3.1.85
   NADP+ + (3R)-3-Hydroxybutanoyl-[acyl-carrier protein] <=> NADPH + Acetoacetyl-[acp] + H+  (cytoplasm)
   Genes: fabG or B9J09_RS02620 or B9J09_RS01450
   KEGG R04533

23. Acetyl-CoA+Malonyl-[acyl-carrierprotein]<=>Acetoacetyl-[acp]+CoA+CO2 (R10707__cytop), EC 2.3.1.180
   Malonyl-[acyl-carrier protein] + Acetyl-CoA <=> CoA + CO2 + Acetoacetyl-[acp]  (cytoplasm)
   Genes: fabH
   KEGG R10707

24. ATP+Acetyl-CoA+HCO3-+H+=>ADP+Orthophosphate+Malonyl-CoA (R00742__cytop), EC 6.4.1.2
   ATP + HCO3- + H+ + Acetyl-CoA => ADP + Orthophosphate + Malonyl-CoA  (cytoplasm)
   Genes: B9J09_RS00210
   KEGG R00742

25. Malonyl-CoA+Acyl-carrierprotein=>CoA+Malonyl-[acyl-carrierprotein] (R01626__cytop), EC 2.3.1.86, 2.3.1.85, 2.3.1.39
   Malonyl-CoA + Acyl-carrier protein => Malonyl-[acyl-carrier protein] + CoA  (cytoplasm)
   Genes: B9J09_RS02615
   KEGG R01626

26. Butyryl-[acp]+Malonyl-[acyl-carrierprotein]=>3-Oxohexanoyl-[acp]+CO2+Acyl-carrierprotein (R04952__cytop), EC 2.3.1.179, 2.3.1.86, 2.3.1.85, 2.3.1.41
   Malonyl-[acyl-carrier protein] + Butyryl-[acp] => CO2 + 3-Oxohexanoyl-[acp] + Acyl-carrier protein  (cytoplasm)
   Genes: B9J09_RS02630
   KEGG R04952

27. Hexadecanoyl-[acp]+Malonyl-[acyl-carrierprotein]<=>3-Oxostearoyl-[acp]+Acyl-carrierprotein+CO2 (R07762__cytop), EC 2.3.1.199, 2.3.1.179, 2.3.1.41
   Malonyl-[acyl-carrier protein] + Hexadecanoyl-[acp] <=> CO2 + 3-Oxostearoyl-[acp] + Acyl-carrier protein  (cytoplasm)
   Genes: B9J09_RS02630 or fabH or B9J09_RS06660
   KEGG R07762

28. 3-Oxostearoyl-[acp]+NADPH+H+<=>(R)-3-Hydroxyoctadecanoyl-[acp]+NADP+ (R07763__cytop), EC 1.1.1.100
   NADPH + 3-Oxostearoyl-[acp] + H+ <=> NADP+ + (R)-3-Hydroxyoctadecanoyl-[acp]  (cytoplasm)
   Genes: fabG or B9J09_RS01450 or B9J09_RS02620
   KEGG R07763

29. (R)-3-Hydroxyoctadecanoyl-[acp]<=>(2E)-Octadecenoyl-[acp]+H2O (R07764__cytop), EC 4.2.1.59
   (R)-3-Hydroxyoctadecanoyl-[acp] <=> (2E)-Octadecenoyl-[acp] + H2O  (cytoplasm)
   Genes: fabZ
   KEGG R07764

30. (2E)-Octadecenoyl-[acp]+NADH+H+<=>Octadecanoyl-[acyl-carrierprotein]+NAD+ (R07765__cytop), EC 1.3.1.9
   (2E)-Octadecenoyl-[acp] + NADH + H+ <=> Octadecanoyl-[acyl-carrier protein] + NAD+  (cytoplasm)
   Genes: B9J09_RS06005
   KEGG R07765

31. Octadecanoyl-[acyl-carrierprotein]+2Reducedferredoxin+Oxygen+2H+=>Oleoyl-[acyl-carrierprotein]+2Oxidizedferredoxin+2H2O (R03370__cytop), EC 1.14.19.2
   Oxygen + Octadecanoyl-[acyl-carrier protein] + 2 Reduced ferredoxin + 2 H+ => Oleoyl-[acyl-carrier protein] + 2 Oxidized ferredoxin + 2 H2O  (cytoplasm)
   KEGG R03370

32. (R)-3-Hydroxyhexanoyl-[acp]+NADP+<=>3-Oxohexanoyl-[acp]+NADPH+H+ (R04953__cytop), EC 1.1.1.100, 2.3.1.86, 2.3.1.85
   NADP+ + (R)-3-Hydroxyhexanoyl-[acp] <=> NADPH + 3-Oxohexanoyl-[acp] + H+  (cytoplasm)
   Genes: fabG or B9J09_RS02620 or B9J09_RS01450
   KEGG R04953

33. Hexanoyl-[acp]+Malonyl-[acyl-carrierprotein]=>3-Oxooctanoyl-[acp]+CO2+Acyl-carrierprotein (R04957__cytop), EC 2.3.1.179, 2.3.1.86, 2.3.1.85, 2.3.1.41
   Hexanoyl-[acp] + Malonyl-[acyl-carrier protein] => 3-Oxooctanoyl-[acp] + CO2 + Acyl-carrier protein  (cytoplasm)
   Genes: B9J09_RS02630
   KEGG R04957

34. (3R)-3-Hydroxyoctanoyl-[acyl-carrierprotein]+NADP+<=>3-Oxooctanoyl-[acp]+NADPH+H+ (R04536__cytop), EC 1.1.1.100, 2.3.1.86, 2.3.1.85
   NADP+ + (3R)-3-Hydroxyoctanoyl-[acyl-carrier protein] <=> 3-Oxooctanoyl-[acp] + NADPH + H+  (cytoplasm)
   Genes: fabG or B9J09_RS02620 or B9J09_RS01450
   KEGG R04536

35. Tetradecanoyl-[acp]+Malonyl-[acyl-carrierprotein]=>3-Oxohexadecanoyl-[acp]+CO2+Acyl-carrierprotein (R04968__cytop), EC 2.3.1.179, 2.3.1.86, 2.3.1.85, 2.3.1.41
   Malonyl-[acyl-carrier protein] + Tetradecanoyl-[acp] => CO2 + 3-Oxohexadecanoyl-[acp] + Acyl-carrier protein  (cytoplasm)
   Genes: B9J09_RS02630
   KEGG R04968

36. Decanoyl-[acp]+Malonyl-[acyl-carrierprotein]=>3-Oxododecanoyl-[acp]+CO2+Acyl-carrierprotein (R04963__cytop), EC 2.3.1.179, 2.3.1.86, 2.3.1.85, 2.3.1.41
   Malonyl-[acyl-carrier protein] + Decanoyl-[acp] => 3-Oxododecanoyl-[acp] + CO2 + Acyl-carrier protein  (cytoplasm)
   Genes: B9J09_RS02630
   KEGG R04963

37. (R)-3-Hydroxydodecanoyl-[acp]+NADP+<=>3-Oxododecanoyl-[acp]+NADPH+H+ (R04964__cytop), EC 1.1.1.100, 2.3.1.86, 2.3.1.85
   NADP+ + (R)-3-Hydroxydodecanoyl-[acp] <=> NADPH + 3-Oxododecanoyl-[acp] + H+  (cytoplasm)
   Genes: fabG or B9J09_RS02620 or B9J09_RS01450
   KEGG R04964

38. Octanoyl-[acp]+Malonyl-[acyl-carrierprotein]=>3-Oxodecanoyl-[acp]+CO2+Acyl-carrierprotein (R04960__cytop), EC 2.3.1.179, 2.3.1.86, 2.3.1.85, 2.3.1.41
   Malonyl-[acyl-carrier protein] + Octanoyl-[acp] => 3-Oxodecanoyl-[acp] + CO2 + Acyl-carrier protein  (cytoplasm)
   Genes: B9J09_RS02630
   KEGG R04960

39. (3R)-3-Hydroxydecanoyl-[acyl-carrierprotein]+NADP+<=>3-Oxodecanoyl-[acp]+NADPH+H+ (R04534__cytop), EC 1.1.1.100, 2.3.1.86, 2.3.1.85
   NADP+ + (3R)-3-Hydroxydecanoyl-[acyl-carrier protein] <=> NADPH + 3-Oxodecanoyl-[acp] + H+  (cytoplasm)
   Genes: fabG or B9J09_RS02620 or B9J09_RS01450
   KEGG R04534

40. Acetyl-[acyl-carrierprotein]+Malonyl-[acyl-carrierprotein]=>Acetoacetyl-[acp]+CO2+Acyl-carrierprotein (R04355__cytop), EC 2.3.1.179, 2.3.1.86, 2.3.1.85, 2.3.1.41
   Malonyl-[acyl-carrier protein] + Acetyl-[acyl-carrier protein] => CO2 + Acetoacetyl-[acp] + Acyl-carrier protein  (cytoplasm)
   Genes: B9J09_RS02630
   KEGG R04355

41. Dodecanoyl-[acyl-carrierprotein]+Malonyl-[acyl-carrierprotein]=>3-Oxotetradecanoyl-[acp]+CO2+Acyl-carrierprotein (R04726__cytop), EC 2.3.1.179, 2.3.1.86, 2.3.1.85, 2.3.1.41
   Malonyl-[acyl-carrier protein] + Dodecanoyl-[acyl-carrier protein] => 3-Oxotetradecanoyl-[acp] + CO2 + Acyl-carrier protein  (cytoplasm)
   Genes: B9J09_RS02630
   KEGG R04726

42. (3R)-3-Hydroxytetradecanoyl-[acyl-carrierprotein]+NADP+<=>3-Oxotetradecanoyl-[acp]+NADPH+H+ (R04566__cytop), EC 1.1.1.100, 2.3.1.86, 2.3.1.85
   NADP+ + (3R)-3-Hydroxytetradecanoyl-[acyl-carrier protein] <=> NADPH + 3-Oxotetradecanoyl-[acp] + H+  (cytoplasm)
   Genes: fabG or B9J09_RS02620 or B9J09_RS01450
   KEGG R04566

43. Dodecanoyl-[acyl-carrierprotein]+Malonyl-[acyl-carrierprotein]=>3-Oxotetradecanoyl-[acp]+CO2+Acyl-carrierprotein (R04726__perip), EC 2.3.1.179
   Dodecanoyl-[acyl-carrier protein] + Malonyl-[acyl-carrier protein] => CO2 + 3-Oxotetradecanoyl-[acp] + Acyl-carrier protein  (periplasm)
   Genes: B9J09_RS02630
   KEGG R04726

44. ATP+Hexadecanoicacid+CoA=>AMP+Palmitoyl-CoA+Diphosphate (R01280__cytop), EC 6.2.1.3
   CoA + Hexadecanoic acid + ATP => Diphosphate + Palmitoyl-CoA + AMP  (cytoplasm)
   Genes: B9J09_RS01275
   KEGG R01280

45. Acetyl-[acyl-carrierprotein]+Malonyl-[acyl-carrierprotein]=>Acetoacetyl-[acp]+CO2+Acyl-carrierprotein (R04355__perip), EC 2.3.1.179
   Acetyl-[acyl-carrier protein] + Malonyl-[acyl-carrier protein] => CO2 + Acetoacetyl-[acp] + Acyl-carrier protein  (periplasm)
   Genes: B9J09_RS02630
   KEGG R04355

46. Butyryl-[acp]+NAD+<=>But-2-enoyl-[acyl-carrierprotein]+NADH+H+ (R04429__cytop), EC 1.3.1.9
   NAD+ + Butyryl-[acp] <=> But-2-enoyl-[acyl-carrier protein] + NADH + H+  (cytoplasm)
   Genes: B9J09_RS06005
   KEGG R04429

47. (3R)-3-Hydroxybutanoyl-[acyl-carrierprotein]<=>But-2-enoyl-[acyl-carrierprotein]+H2O (R04428__cytop), EC 2.3.1.86, 2.3.1.85, 4.2.1.59
   (3R)-3-Hydroxybutanoyl-[acyl-carrier protein] <=> But-2-enoyl-[acyl-carrier protein] + H2O  (cytoplasm)
   Genes: fabA or fabZ
   KEGG R04428

48. Octanoyl-[acp]+Malonyl-[acyl-carrierprotein]=>3-Oxodecanoyl-[acp]+CO2+Acyl-carrierprotein (R04960__perip), EC 2.3.1.179
   Octanoyl-[acp] + Malonyl-[acyl-carrier protein] => 3-Oxodecanoyl-[acp] + CO2 + Acyl-carrier protein  (periplasm)
   Genes: B9J09_RS02630
   KEGG R04960

Genes: B9J09_RS02630, fabH, fabA, fabZ, B9J09_RS06005, fabG, B9J09_RS01450, B9J09_RS02620, B9J09_RS02615, B9J09_RS06660, B9J09_RS00210, B9J09_RS01275